NT5022 (franciscozorrilla/melanie_screen_GEMs): Valine, leucine, and isoleucine metabolism
Organism: an organism or community that the file does not name
17 reactions and 11 genes.
The model file names no subsystems; reactions are grouped by the subsystem or pathway that their identifiers have in BiGG, VMH, KEGG or MetaCyc, so a group may be only a fragment of its pathway.

reaction | equation | compartment | EC | gene rule | PMID
ACLS: Acetolactate synthase | H+ + 2 Pyruvate => (S)-2-Acetolactate + CO2 | cytosol | 2.2.1.6 | NZ_CP028341_1_229 or (NZ_CP028341_1_229 and NZ_CP028341_1_230) | -
KARA1: Ketol-acid reductoisomerase (2,3-dihydroxy-3-methylbutanoate) | (R)-2,3-Dihydroxy-3-methylbutanoate + Nicotinamide adenine dinucleotide phosphate <=> (S)-2-Acetolactate + H+ + Nicotinamide adenine dinucleotide phosphate - reduced | cytosol | 1.1.1.86 | NZ_CP028341_1_83 or NZ_CP028341_1_84 | -
DHAD1: Dihydroxy-acid dehydratase (2,3-dihydroxy-3-methylbutanoate) | (R)-2,3-Dihydroxy-3-methylbutanoate => 3-Methyl-2-oxobutanoate + H2O | cytosol | 4.2.1.9 | NZ_CP028341_1_553 | -
IPPS: 2-isopropylmalate synthase | 3-Methyl-2-oxobutanoate + Acetyl-CoA + H2O => 3-Carboxy-3-hydroxy-4-methylpentanoate + Coenzyme A + H+ | cytosol | 2.3.3.13 | NZ_CP028341_1_156 | -
IPPMIb: 2-isopropylmalate hydratase | 2-Isopropylmaleate + H2O <=> 3-Carboxy-3-hydroxy-4-methylpentanoate | cytosol | 4.2.1.33 | NZ_CP028341_1_187 and NZ_CP028341_1_188 | -
VALTA: Valine transaminase | 2-Oxoglutarate + L-Valine <=> 3-Methyl-2-oxobutanoate + L-Glutamate | cytosol | 2.6.1.6 | NZ_CP028341_1_841 | -
ILETA: Isoleucine transaminase | 2-Oxoglutarate + L-Isoleucine <=> (S)-3-Methyl-2-oxopentanoate + L-Glutamate | cytosol | 2.6.1.42 | NZ_CP028341_1_841 | -
LEUTA: Leucine transaminase | 2-Oxoglutarate + L-Leucine <=> 4-Methyl-2-oxopentanoate + L-Glutamate | cytosol | 2.6.1.67 | NZ_CP028341_1_841 | -
LEUTAi: Leucine transaminase (irreversible) | 4-Methyl-2-oxopentanoate + L-Glutamate => 2-Oxoglutarate + L-Leucine | cytosol | 2.6.1.67 | - | -
LLEUDr: L leucine dehydrogenase | H2O + L-Leucine + Nicotinamide adenine dinucleotide <=> 4-Methyl-2-oxopentanoate + H+ + Nicotinamide adenine dinucleotide - reduced + Ammonium | cytosol | 1.4.1.9 | - | -
IPMD: 3-isopropylmalate dehydrogenase | 3-Carboxy-2-hydroxy-4-methylpentanoate + Nicotinamide adenine dinucleotide => 3-Carboxy-4-methyl-2-oxopentanoate + H+ + Nicotinamide adenine dinucleotide - reduced | cytosol | 1.1.1.85 | NZ_CP028341_1_1500 | -
OMCDC: 2-Oxo-4-methyl-3-carboxypentanoate decarboxylation | 3-Carboxy-4-methyl-2-oxopentanoate + H+ => 4-Methyl-2-oxopentanoate + CO2 | cytosol | 1.1.1.85 | none (spontaneous) | -
IPPMIa: 3-isopropylmalate dehydratase | 3-Carboxy-2-hydroxy-4-methylpentanoate <=> 2-Isopropylmaleate + H2O | cytosol | 4.2.1.33 | NZ_CP028341_1_187 and NZ_CP028341_1_188 | -
THRD_L: L-threonine deaminase | L-Threonine => 2-Oxobutanoate + Ammonium | cytosol | 4.3.1.19 | NZ_CP028341_1_1730 | -
ACHBS: 2-aceto-2-hydroxybutanoate synthase | 2-Oxobutanoate + H+ + Pyruvate => (S)-2-Aceto-2-hydroxybutanoate + CO2 | cytosol | 2.2.1.6 | NZ_CP028341_1_229 | -
KARA2: Ketol-acid reductoisomerase (2-Acetolactate) | (S)-2-Aceto-2-hydroxybutanoate + H+ + Nicotinamide adenine dinucleotide phosphate - reduced <=> (R)-2,3-Dihydroxy-3-methylpentanoate + Nicotinamide adenine dinucleotide phosphate | cytosol | 1.1.1.86 | NZ_CP028341_1_83 or NZ_CP028341_1_84 | -
DHAD2: Dihydroxy-acid dehydratase (2,3-dihydroxy-3-methylpentanoate) | (R)-2,3-Dihydroxy-3-methylpentanoate => (S)-3-Methyl-2-oxopentanoate + H2O | cytosol | 4.2.1.9 | NZ_CP028341_1_553 | -